Biosynthesis of various plant secondary metabolites - Haemophilus influenzae PittEE (nontypeable)
KEGG pathway hip00999
Organism: Haemophilus influenzae PittEE (nontypeable) (Prokaryotes > Bacteria > other Gammaproteobacteria > Haemophilus)
Genes are placed on KEGG's reference pathway by orthology. The organism may not use every step.
Class: Metabolism > Biosynthesis of other secondary metabolites

Reactions:
* L-Methionine => S-Adenosyl-L-methionine. Orthophosphate + Diphosphate + S-Adenosyl-L-methionine <=> ATP + L-Methionine + H2O (R00177, EC 2.5.1.6). Catalysed by S-adenosylmethionine synthetase: CGSHiEE_06180.
* 3-Dehydroshikimate => 3,5-Dehydroshikimate. 3-Dehydroshikimate + NADP+ <=> 3,5-Dehydroshikimate + NADPH + H+ (R12885, EC 1.1.1.25). Catalysed by shikimate dehydrogenase: CGSHiEE_08920.
